One subsystem of Lactobacillus delbrueckii subsp. bulgaricus strain Vib44 (Tjmoutinho/Lactobacillus), a genome-scale metabolic model of Lactobacillus delbrueckii subsp. bulgaricus: 12 reactions and 8 genes.
The model file names no subsystems; reactions are grouped by the subsystem or pathway that their identifiers have in BiGG, VMH, KEGG or MetaCyc, so a group may be only a fragment of its pathway.

reaction | equation | compartment | EC | gene rule | PMID
GTP 8,9-hydrolase | H2O + GTP → Formamidopyrimidine nucleoside triphosphate | cytosol | 3.5.4.16 | 1585_._11_._peg_._186 or 1585_._11_._peg_._1505 | -
formamidopyrimidine nucleoside triphosphate amidohydrolase | H2O + Formamidopyrimidine nucleoside triphosphate ⇌ Formate + H+ + 2,5-Diaminopyrimidine nucleoside triphosphate | cytosol | 3.5.4.16 | 1585_._11_._peg_._186 or 1585_._11_._peg_._1505 | -
2,5-Diaminopyrimidine nucleoside triphosphate mutase | 2,5-Diaminopyrimidine nucleoside triphosphate ⇌ 2,5-Diamino-6-(5'-triphosphoryl-3',4'-trihydroxy-2'-oxopentyl)- amino-4-oxopyrimidine | cytosol | 3.5.4.16 | 1585_._11_._peg_._186 or 1585_._11_._peg_._1505 | -
2-Amino-4-hydroxy-6-(erythro-1,2,3-trihydroxypropyl) dihydropteridine triphosphate hydrolase | 2,5-Diamino-6-(5'-triphosphoryl-3',4'-trihydroxy-2'-oxopentyl)- amino-4-oxopyrimidine → H2O + 7,8-Dihydroneopterin 3'-triphosphate | cytosol | 3.5.4.16 | 1585_._11_._peg_._186 or 1585_._11_._peg_._1505 | -
Dihydroneopterin triphosphate pyrophosphatase | H2O + 7,8-Dihydroneopterin 3'-triphosphate → PPi + 2 H+ + Dihydroneopterin phosphate | cytosol | 3.6.1.-, 3.6.1.67 | 1585_._11_._peg_._189 | -
Dihydroneopterin monophosphate dephosphorylase | H2O + Dihydroneopterin phosphate → Phosphate + Dihydroneopterin | cytosol | 3.6.1.- | 1585_._11_._peg_._189 | -
2-amino-4-hydroxy-6-(D-erythro-1,2,3-trihydroxypropyl)-7,8-dihydropteridine glycolaldehyde-lyase | Dihydroneopterin ⇌ Glycolaldehyde + 6-hydroxymethyl dihydropterin | cytosol | 4.1.2.25 | 1585_._11_._peg_._185 | -
ATP:2-amino-4-hydroxy-6-hydroxymethyl-7,8-dihydropteridine 6'-pyrophosphotransferase | ATP + 6-hydroxymethyl dihydropterin ⇌ AMP + H+ + 2-Amino-4-hydroxy-6-hydroxymethyl-7-8-dihydropteridinediphosphate | cytosol | 2.7.6.3 | 1585_._11_._peg_._186 | -
2-amino-4-hydroxy-6-hydroxymethyl-7,8-dihydropteridine-diphosphate:4-aminobenzoate 2-amino-4-hydroxydihydropteridine-6-methenyltransferase | ABEE + 2-Amino-4-hydroxy-6-hydroxymethyl-7-8-dihydropteridinediphosphate → PPi + H+ + Dihydropteroate | cytosol | 2.5.1.15 | 1585_._11_._peg_._188 or 1585_._11_._peg_._1166 | -
2-amino-4-hydroxy-6-hydroxymethyl-7,8-dihydropteridine:4-aminobenzoate 2-amino-4-hydroxydihydropteridine-6-methenyltransferase | ABEE + 6-hydroxymethyl dihydropterin ⇌ H2O + Dihydropteroate | cytosol | 2.5.1.15 | 1585_._11_._peg_._188 or 1585_._11_._peg_._1166 | -
7,8-dihydropteroate:L-glutamate ligase (ADP-forming) | ATP + L-Glutamate + Dihydropteroate → ADP + Phosphate + H+ + Dihydrofolate | cytosol | 6.3.2.12, 6.3.2.17 | (1585_._11_._peg_._187 or 1585_._11_._peg_._693) and (1585_._11_._peg_._187 or 1585_._11_._peg_._693) | -
Tetrahydrofolate:L-glutamate gamma-ligase (ADP-forming) | ATP + L-Glutamate + Tetrahydrofolate → ADP + Phosphate + H+ + THF-L-glutamate | cytosol | 6.3.2.17 | (1585_._11_._peg_._187 or 1585_._11_._peg_._693) and (1585_._11_._peg_._187 or 1585_._11_._peg_._693) | -

Subsystem: Folate biosynthesis